Aphid Buchnera Hamiltonella multi-compartment model (na423/Aphid_symbiosis): Lysine biosynthesis
Organism: an organism or community that the file does not name
18 reactions and 21 genes.

1. APBCBUC_ASPK, EC 2.7.2.4
   L-Aspartate + ATP <-> 4-Phospho-L-aspartate + ADP  (buchnera)
   Genes: BU194 or BU049

2. APBCBUC_ASAD, EC 1.2.1.11
   4-Phospho-L-aspartate + H+ + Nicotinamide adenine dinucleotide phosphate - reduced <-> L-Aspartate 4-semialdehyde + Nicotinamide adenine dinucleotide phosphate + Phosphate  (buchnera)
   Genes: BU448

3. APBCBUC_DHDPS, EC 4.3.3.7
   L-Aspartate 4-semialdehyde + Pyruvate -> 2,3-Dihydrodipicolinate + 2 H2O + H+  (buchnera)
   Genes: BU096

4. APBCBUC_DHDPRy, EC 1.17.1.8
   2,3-Dihydrodipicolinate + H+ + Nicotinamide adenine dinucleotide phosphate - reduced -> Nicotinamide adenine dinucleotide phosphate + 2,3,4,5-Tetrahydrodipicolinate  (buchnera)
   Genes: BU146

5. APBCBUC_THDPS, EC 2.3.1.117
   H2O + Succinyl-CoA + 2,3,4,5-Tetrahydrodipicolinate -> Coenzyme A + N-Succinyl-2-L-amino-6-oxoheptanedioate  (buchnera)
   Genes: BU229

6. APBCBUC_SDPTA, EC 2.6.1.17
   L-Glutamate + N-Succinyl-2-L-amino-6-oxoheptanedioate <-> 2-Oxoglutarate + N-Succinyl-LL-2,6-diaminoheptanedioate  (buchnera)
   Genes: BU534

7. APBCBUC_SDPDS, EC 3.5.1.18
   H2O + N-Succinyl-LL-2,6-diaminoheptanedioate -> LL-2,6-Diaminoheptanedioate + Succinate  (buchnera)
   Genes: BU095

8. APBCBUC_DAPE, EC 5.1.1.7
   LL-2,6-Diaminoheptanedioate <-> meso-2,6-Diaminoheptanedioate  (buchnera)
   Genes: BU589

9. APBCBUC_DAPDC, EC 4.1.1.20
   meso-2,6-Diaminoheptanedioate + H+ -> CO2 + L-Lysine  (buchnera)
   Genes: BU438

10. HAMIHAM_ASPK, EC 2.7.2.4
   L-Aspartate + ATP <-> 4-Phospho-L-aspartate + ADP  (hamiltonella)
   Genes: PROKKA_01151

11. HAMIHAM_ASAD, EC 1.2.1.11
   4-Phospho-L-aspartate + H+ + Nicotinamide adenine dinucleotide phosphate - reduced <-> L-Aspartate 4-semialdehyde + Nicotinamide adenine dinucleotide phosphate + Phosphate  (hamiltonella)
   Genes: PROKKA_00282 or PROKKA_00601

12. HAMIHAM_DHDPS, EC 4.2.1.52
   L-Aspartate 4-semialdehyde + Pyruvate -> 2,3-Dihydrodipicolinate + 2 H2O + H+  (hamiltonella)
   Genes: PROKKA_00238

13. HAMIHAM_DHDPRy, EC 1.17.1.8
   2,3-Dihydrodipicolinate + H+ + Nicotinamide adenine dinucleotide phosphate - reduced -> Nicotinamide adenine dinucleotide phosphate + 2,3,4,5-Tetrahydrodipicolinate  (hamiltonella)
   Genes: PROKKA_00693

14. HAMIHAM_THDPS, EC 2.3.1.117
   H2O + Succinyl-CoA + 2,3,4,5-Tetrahydrodipicolinate -> Coenzyme A + N-Succinyl-2-L-amino-6-oxoheptanedioate  (hamiltonella)
   Genes: PROKKA_00355

15. HAMIHAM_SDPTA, EC 2.6.1.17
   L-Glutamate + N-Succinyl-2-L-amino-6-oxoheptanedioate <-> 2-Oxoglutarate + N-Succinyl-LL-2,6-diaminoheptanedioate  (hamiltonella)
   Genes: PROKKA_01202

16. HAMIHAM_SDPDS, EC 3.5.1.18
   H2O + N-Succinyl-LL-2,6-diaminoheptanedioate -> LL-2,6-Diaminoheptanedioate + Succinate  (hamiltonella)
   Genes: PROKKA_00441

17. HAMIHAM_DAPE, EC 5.1.1.7
   LL-2,6-Diaminoheptanedioate <-> meso-2,6-Diaminoheptanedioate  (hamiltonella)
   Genes: PROKKA_00923

18. HAMIHAM_DAPDC, EC 4.1.1.20
   meso-2,6-Diaminoheptanedioate + H+ -> CO2 + L-Lysine  (hamiltonella)
   Genes: PROKKA_00520 or PROKKA_00203

Genes: BU194, BU049, BU448, BU096, BU146, BU229, BU534, BU095, BU589, BU438, PROKKA_01151, PROKKA_00282, PROKKA_00601, PROKKA_00238, PROKKA_00693, PROKKA_00355, PROKKA_01202, PROKKA_00441, PROKKA_00923, PROKKA_00520, PROKKA_00203